One subsystem of Path2Models BMID000000141410, a genome-scale metabolic model of Streptococcus mitis (strain B6): 9 reactions and 15 genes.
The model assigns no subsystems; reactions are grouped by the KEGG pathway of their KEGG reaction, so a group may be only a fragment of its pathway. Arrows are two-way because the pipeline did not curate directions.

reaction | equation | compartment | EC | gene rule | PMID
ATP:(R)-glycerate 3-phosphotransferase | H(+) + 3-phospho-D-glycerate + ADP <-> D-glycerate + ATP | intracellular | 2.7.1.31 | smi_1161 or MetaCyc_GC91_1793_MONOMER | -
UDPglucose:1,2-diacylglycerol 3-D-glucosyltransferase | H(+) + UDP + 3-D-Glucosyl-1,2-diacylglycerol <-> UDP-D-glucose(2-) + 1,2-diacyl-sn-glycerol | intracellular | 2.4.1.157 | smi_0995 | -
ATP:1,2-diacylglycerol 3-phosphotransferase | H(+) + a 1,2-diacylglycerol-3-phosphate + ADP <-> ATP + 1,2-diacyl-sn-glycerol | intracellular | 2.7.1.107 | smi_0969 or MetaCyc_GC91_1699_MONOMER | -
1,2-diacyl-sn-glycerol 3-phosphate phosphohydrolase | 1,2-diacyl-sn-glycerol + phosphate <-> a 1,2-diacylglycerol-3-phosphate + H2O | intracellular | 3.1.3.4, 3.1.3.81 | smi_0969 | -
acyl-CoA:1-acyl-sn-glycerol-3-phosphate 2-O-acyltransferase | a 1,2-diacylglycerol-3-phosphate + CoA <-> 1-acyl-sn-glycerol 3-phosphate + acyl-CoA | intracellular | 2.3.1.51 | smi_0661 or MetaCyc_GC91_668_MONOMER | -
acyl-CoA:sn-glycerol-3-phosphate 1-O-acyltransferase | CoA + 1-acyl-sn-glycerol 3-phosphate <-> acyl-CoA + sn-glycerol 3-phosphate(2-) | intracellular | 2.3.1.15 | smi_0053 or smi_0896 | -
ATP:glycerol 3-phosphotransferase | H(+) + sn-glycerol 3-phosphate(2-) + ADP <-> ATP + alditol | intracellular | 2.7.1.30 | smi_2035 or MetaCyc_GC91_1791_MONOMER | -
sn-glycerol-3-phosphate phosphohydrolase | H2O + sn-glycerol 3-phosphate(2-) <-> alditol + phosphate | intracellular | 3.1.3.21 | smi_2035 | -
ATP:glycerone phosphotransferase | H(+) + ADP + glycerone phosphate <-> ATP + glycerone | intracellular | 2.7.1.29 | smi_1049 or smi_1051 or smi_1052 or MetaCyc_GC91_884_MONOMER | -

Subsystem: Glycerolipid metabolism